Tyrosine metabolism in Escherichia coli BL21
Subsystem of AGORA2 Escherichia coli BL21, a genome-scale metabolic model of Escherichia coli BL21, version 2.01. It holds 16 reactions and 15 genes.

1. 3-Hydroxyphenylacetate,NADH:oxygen oxidoreductase (3-hydroxylating), EC 1.14.13.3
   3-Hydroxyphenylacetate + H+ + NADH + O2 → (3,4-dihydroxyphenyl)acetate + H2O + NAD+  (cytosol)
   Genes: SR36_RS22090
   MetaNetX MNXR15304

2. 3,4-dihydroxyphenylacetate 2,3-dioxygenase, EC 1.13.11.15
   (3,4-dihydroxyphenyl)acetate + O2 → 5-Carboxymethyl-2-hydroxymuconate semialdehyde + H+  (cytosol)
   Genes: SR36_RS22120
   MetaNetX MNXR56777

3. 4 carboxy 2 hydroxymuconate 6 semialdehyde dehydrogenase, EC 1.1.1.312
   5-Carboxymethyl-2-hydroxymuconate semialdehyde + H2O + NAD+ → 5-Carboxymethyl-2-hydroxymuconate + 2 H+ + NADH  (cytosol)
   Genes: SR36_RS22125
   MetaNetX MNXR56603

4. 5 carboxymethyl 2 hydroxymuconate delta isomerase, EC 5.3.3.10
   5-Carboxymethyl-2-hydroxymuconate ⇌ 5-Carboxy-2-oxohept-3-enedioate  (cytosol)
   Genes: SR36_RS22115
   MetaNetX MNXR81415

5. 5 carboxy 2 oxohept 3 enedioate decarboxylation, EC 4.1.1.68
   5-Carboxy-2-oxohept-3-enedioate + H+ → 2-Hydroxyhepta-2-4-dienedioate + CO2  (cytosol)
   Genes: SR36_RS22130
   MetaNetX MNXR85217

6. 2-hydroxyhepta-2,4-diene-1,7-dioate isomerase, EC 4.1.1.68
   2-Hydroxyhepta-2-4-dienedioate ⇌ 2-Oxohept-3-ene-1,7-dioate  (cytosol)
   Genes: SR36_RS22130
   MetaNetX MNXR85184

7. 2-oxo-hept-3-ene-1,7-dioate hydratase, EC 4.2.1.-
   2-Oxohept-3-ene-1,7-dioate + H2O → 2,4-Dihydroxyhept-2-enedioate  (cytosol)
   Genes: SR36_RS22110
   MetaNetX MNXR83522

8. 2,4-dihydroxyhept-2-ene-1,7-dioic acid aldolase, EC 4.1.2.52
   2,4-Dihydroxyhept-2-enedioate → Pyruvate + Succinic semialdehyde  (cytosol)
   Genes: SR36_RS22105
   MetaNetX MNXR59271

9. 4-hydroxyphenylacetate,nadh[c]:oxygen oxidoreductase (3-hydroxylating), EC 1.14.13.3
   4-hydroxyphenylacetate + H+ + NADH + O2 → (3,4-dihydroxyphenyl)acetate + H2O + NAD+  (cytosol)
   Genes: SR36_RS22090
   MetaNetX MNXR72011

10. Arogenate dehydrogenase (NAD+), EC 1.3.1.43
   L-Arogenate + NAD+ ⇌ CO2 + NADH + L-tyrosine  (cytosol)
   Genes: 511693.5.2624_10_23.peg
   MetaNetX MNXR7251

11. 2-iminoacetate synthase
   S-Adenosyl-L-methionine + NADPH + L-tyrosine ⇌ 5-Deoxyadenosine + H+ + Iminoglycine + L-methionine + NADP+ + p-Cresol  (cytosol)
   Genes: 511693.5.4084.peg

12. Tyrosine Transaminase, EC 2.6.1.1, 2.6.1.5, 2.6.1.57, 2.6.1.9
   2-Oxoglutarate + L-tyrosine ⇌ 3-(4-hydroxyphenyl)pyruvate + L-glutamate  (cytosol)
   Genes: 511693.5.1001_21.peg or 511693.5.2046_20.peg or 511693.5.4156_16.peg
   KEGG R00734; MetaNetX MNXR105000

13. 4-Hydroxyphenylpyruvate:Oxygen Oxidoreductase, EC 1.13.11.27
   3-(4-hydroxyphenyl)pyruvate + O2 → CO2 + homogentisate  (cytosol)
   Genes: SR36_RS21265
   Rhea 16192; KEGG R02521; MetaNetX MNXR94843

14. prephenate dehydrogenase, EC 1.3.1.12
   NAD+ + Prephenate → 3-(4-hydroxyphenyl)pyruvate + CO2 + NADH  (cytosol)
   Genes: 511693.5.2624_10_23.peg
   MetaNetX MNXR4402

15. PrephenateNADP+ oxidoreductase(decarboxylating), EC 1.3.1.13
   NADP+ + Prephenate → 3-(4-hydroxyphenyl)pyruvate + CO2 + NADPH  (cytosol)
   Genes: SR36_RS12775
   MetaNetX MNXR4403

16. Tyramine:Oxygen Oxidoreductase (Deaminating) (Flavin-Containing) (Cytosol), EC 1.4.3.21, 1.4.3.4, 1.4.9.2, 1.4.99.4
   H2O + O2 + Tyramine → (4-hydroxyphenyl)acetaldehyde + Hydrogen peroxide + Ammonium  (cytosol)
   Genes: SR36_RS07045
   KEGG R02382; MetaNetX MNXR104996